One subsystem of 1950623.0 (lanl/friendlyNets), a genome-scale metabolic model of Bacteroidales bacterium UBA5342: 8 reactions and 9 genes.
The model file names no subsystems; reactions are grouped by the subsystem or pathway that their identifiers have in BiGG, VMH, KEGG or MetaCyc, so a group may be only a fragment of its pathway.

- L-Malate + NAD ⇌ NADH + Oxaloacetate + H+ in the cytosol. (S)-malate:NAD+ oxidoreductase (EC 1.1.1.299, 1.1.1.37), encoded by MDA3822586.1.
- H2O + Acetyl-CoA + Oxaloacetate → CoA + H+ + Citrate in the cytosol. acetyl-CoA:oxaloacetate C-acetyltransferase (thioester-hydrolysing) (EC 2.3.3.1, 2.3.3.16, 2.3.3.3), encoded by MDA3821017.1 or MDA3821109.1.
- Citrate ⇌ H2O + cis-Aconitate in the cytosol. citrate hydro-lyase (cis-aconitate-forming) (EC 4.2.1.3, 4.2.1.4), encoded by MDA3821240.1 or MDA3823252.1.
- Isocitrate ⇌ cis-Aconitate + H2O in the cytosol. isocitrate hydro-lyase (cis-aconitate-forming) (EC 4.2.1.3), encoded by MDA3821240.1 or MDA3823252.1.
- ATP + CoA + Succinate → Succinyl-CoA + ADP + Phosphate in the cytosol. Succinate:CoA ligase (ADP-forming) (EC 6.2.1.5), encoded by MDA3823080.1.
- CoA + 2-Oxoglutarate + 2 Oxidizedferredoxin → CO2 + H+ + Succinyl-CoA + 2 Reducedferredoxin in the cytosol. 2-oxoglutarate:ferredoxin oxidoreductase (decarboxylating) (EC 1.2.7.3), encoded by MDA3823817.1 or MDA3823816.1 or MDA3823816.1.
- 3-Carboxy-1-hydroxypropyl-ThPP + Lipoamide ⇌ S-Succinyldihydrolipoamide + TPP in the cytosol. 3-Carboxy-1-hydroxypropyl-ThPP:lipoamde (EC 1.2.4.2), encoded by MDA3821465.1.
- 2-Oxoglutarate + TPP + H+ → CO2 + 3-Carboxy-1-hydroxypropyl-ThPP in the cytosol. 2-Oxoglutarate:Thiamin diphosphate 2-oxidoreductase(decarboxylating (EC 1.2.4.2), encoded by MDA3821465.1.

Subsystem: Citrate cycle (TCA cycle)